KBase model GCF_000144695.1: Propanoate metabolism
Organism: Acetohalobium arabaticum DSM 5501
3 reactions and 5 genes.
The model file names no subsystems; reactions are grouped by the subsystem or pathway that their identifiers have in BiGG, VMH, KEGG or MetaCyc, so a group may be only a fragment of its pathway.

- Glycerone-phosphate → Phosphate + 2-Oxopropanal in the cytosol. glycerone-phosphate phosphate-lyase (methylglyoxal-forming) (EC 4.2.3.3), encoded by acear_RS01880.
- Phosphate + Propionyl-CoA ⇌ CoA + Propionyl phosphate in the cytosol. propanoyl-CoA:phosphate propanoyltransferase (EC 2.3.1.-, 2.3.1.222, 2.3.1.8), encoded by acear_RS05300 and acear_RS05275.
- ATP + Propionate ⇌ ADP + Propionyl phosphate in the cytosol. ATP:propanoate phosphotransferase (EC 2.7.2.1, 2.7.2.15), encoded by acear_RS05280 and acear_RS05305.

Genes: acear_RS01880, acear_RS05300, acear_RS05275, acear_RS05280, acear_RS05305